One subsystem of 2702.329 (emmamglass/bacterialvaginosis_interactions), a genome-scale metabolic model of Gardnerella vaginalis: 3 reactions and 5 genes.
The model file names no subsystems; reactions are grouped by the subsystem or pathway that their identifiers have in BiGG, VMH, KEGG or MetaCyc, so a group may be only a fragment of its pathway.
Identifiers like mah:MEALZ_2286 are KEGG genes, often of other species, which seem to stand in for this genome's matching genes.

1. ammonium-hydroxide:NADP+ oxidoreductase, EC 1.7.1.4
   Nitrite + 3 NADH + 4 H+ => NH4OH + H2O + 3 NAD  (cytosol)
   Genes: mah:MEALZ_2286

2. ATP:carbamate phosphotransferase, EC 2.7.2.2
   Carbamate + ATP <=> ADP + Carbamoylphosphate  (cytosol)
   Genes: gvh:HMPREF9231_0806 or haxi:HAALTHF_04080n or gvh:HMPREF9231_0807

3. reduced ferredoxin:dinitrogen oxidoreductase (ATP-hydrolysing), EC 1.18.6.1
   N2 + 16 H2O + 16 ATP + 8 Reducedferredoxin <=> H2 + 16 ADP + 16 Phosphate + 2 NH3 + 6 H+ + 8 Oxidizedferredoxin  (cytosol)
   Genes: cyp:PCC8801_1785

Subsystem: Nitrogen metabolism